One subsystem of HOT1A3_ProkkaAnnotation_gapfill_model_SEED_model (wosnat/HOT1A3-model), a genome-scale metabolic model of an organism or community that the file does not name: 20 reactions and 13 genes.
The model file names no subsystems; reactions are grouped by the subsystem or pathway that their identifiers have in BiGG, VMH, KEGG or MetaCyc, so a group may be only a fragment of its pathway.

1. phosphoenolpyruvate D arabinose 5 phosphate C 1 carboxyvinyltransferase phosphate hydrolysing 2 carboxy 2 oxoethyl forming, EC 2.5.1.55, 4.1.2.16
   H2O + Phosphoenolpyruvate + D-Arabinose5-phosphate → Phosphate + 3-Deoxy-D-manno-octulosonate8-phosphate  (cytosol_0)
   Genes: ACZ81_RS07350

2. 3-Deoxy-D-manno-octulosonate-8-phosphate 8-phosphohydrolase, EC 3.1.3.45
   H2O + 3-Deoxy-D-manno-octulosonate8-phosphate → Phosphate + KDO  (cytosol_0)
   Genes: ACZ81_RS03750

3. CTP:3-deoxy-D-manno-octulosonate cytidylyltransferase, EC 2.7.7.38
   CTP + KDO → PPi + H+ + CMP-KDO  (cytosol_0)
   Genes: ACZ81_RS09705

4. CMP 3 deoxy D manno oct 2 ulosonate lipid IVA 3 deoxy D manno oct 2 ulosonate transferase, EC 2.4.99.12
   CMP-KDO + Lipid IV(A) ⇌ CMP + H+ + KDO-lipid IV(A)  (cytosol_0)
   Genes: ACZ81_RS01715

5. ATP KDO lipid IVA 3 deoxy alpha D manno oct 2 ulopyranose 4 phosphotransferase, EC 2.7.1.166
   ATP + KDO-lipid IV(A) → ADP + H+ + 4-O-Phospho-alpha-Kdo-(2->6)-lipid IVA  (cytosol_0)
   Genes: ACZ81_RS00290

6. CMP 3 deoxy D manno oct 2 ulosonate KDO lipid IVA 3 deoxy D manno oct 2 ulosonate transferase, EC 2.4.99.13
   KDO-lipid IV(A) + CMP-KDO → kdo2-lipid iva + H+ + CMP  (cytosol_0)
   Genes: unknown gene

7. Endotoxin Synthesis (lauroyl transferase), EC 2.3.1.-, 2.3.1.241
   kdo2-lipid iva + Dodecanoyl-ACP → Lauroyl-KDO2-lipid IV(A) + ACP  (cytosol_0)
   Genes: ACZ81_RS13925

8. Endotoxin Synthesis (myristoyl transferase), EC 2.3.1.-
   Myristoyl-ACP + Lauroyl-KDO2-lipid IV(A) → ACP + kdo2-lipid a  (cytosol_0)
   Genes: unknown gene

9. D glycero beta D manno heptose 7 phosphate aldose ketose isomerase, EC 5.3.1.28
   Sedoheptulose7-phosphate ⇌ D-Glycero-D-manno-heptose7-phosphate  (cytosol_0)
   Genes: ACZ81_RS15235

10. ATP D glycero beta D manno heptose 7 phosphate 1 phosphotransferase, EC 2.7.1.167
   ATP + D-Glycero-D-manno-heptose7-phosphate → D-Glycero-D-manno-heptose1-7-bisphosphate + ADP + H+  (cytosol_0)
   Genes: unknown gene

11. D glycero beta D manno heptose 1 7 bisphosphate 7 phosphohydrolase, EC 3.1.3.82
   H2O + D-Glycero-D-manno-heptose1-7-bisphosphate → D-Glycero-D-manno-heptose1-phosphate + Phosphate  (cytosol_0)
   Genes: unknown gene

12. ATP D glycero beta D manno heptose 1 phosphate adenylyltransferase, EC 2.7.7.70
   ATP + D-Glycero-D-manno-heptose1-phosphate → ADP-D-glycero-D-manno-heptose + PPi  (cytosol_0)
   Genes: unknown gene

13. ADP-D-glycero-D-manno-heptose 6-epimerase, EC 5.1.3.20
   ADP-D-glycero-D-manno-heptose → ADP-L-glycero-D-manno-heptose  (cytosol_0)
   Genes: unknown gene

14. 3 Hydroxytetradecanoly acyl carrier protein UDP N acetyl glucosamine 3 O 3 hydroxytetradecanoyltransferase, EC 2.3.1.129
   UDP-N-acetylglucosamine + H+ + HMA → UDP-3-O-(beta-hydroxymyristoyl)-N-acetylglucosamine + ACP  (cytosol_0)
   Genes: ACZ81_RS04885

15. UDP 3 O 3R 3 hydroxymyristoyl N acetylglucosamine amidohydrolase, EC 3.5.1.108
   H2O + UDP-3-O-(beta-hydroxymyristoyl)-N-acetylglucosamine ⇌ Acetate + UDP-3-O-(beta-hydroxymyristoyl)-D-glucosamine  (cytosol_0)
   Genes: ACZ81_RS14735

16. 3R 3 hydroxymyristoyl acyl carrier protein UDP 3 O 3R 3 hydroxymyristoyl alpha D glucosamine N acetyltransferase, EC 2.3.1.191
   HMA + UDP-3-O-(beta-hydroxymyristoyl)-D-glucosamine → ACP + UDP-2,3-bis(3-hydroxytetradecanoyl)glucosamine  (cytosol_0)
   Genes: unknown gene

17. UDP 2 3 bis3 hydroxytetradecanoylglucosamine 2 3 bis 3 hydroxytetradecanoyl alpha D glucosaminyl 1 phosphate 2 3 bis3 hydroxytetradecanoyl glucosaminyltransferase, EC 2.4.1.182
   UDP-2,3-bis(3-hydroxytetradecanoyl)glucosamine + Lipid X ⇌ UDP + Lipid A disaccharide  (cytosol_0)
   Genes: ACZ81_RS04890

18. ATP 2 3 2 3 tetrakis3 hydroxytetradecanoyl D glucosaminyl beta D 1 6 glucosaminyl alpha phosphate 4 O phosphotransferase, EC 2.7.1.130
   ATP + Lipid A disaccharide → ADP + H+ + Lipid IV(A)  (cytosol_0)
   Genes: ACZ81_RS09695

19. UDP 2 3 bis3R 3 hydroxymyristoyl alpha D glucosamine 2 3 bis3R 3 hydroxymyristoyl beta D glucosaminyl 1 phosphate phosphohydrolase, EC 3.6.1.54
   H2O + UDP-2,3-bis(3-hydroxytetradecanoyl)glucosamine → 2 H+ + UMP + Lipid X  (cytosol_0)
   Genes: ACZ81_RS12180 or ACZ81_RS13300

20. D-glycero-alpha-D-manno-heptose 7-phosphate aldose-ketose-isomerase, EC 5.3.1.28
   Sedoheptulose7-phosphate ⇌ (5R)-5-[(1R)-1-hydroxy-2-(phosphonatooxy)ethyl]-alpha-D-lyxopyranose  (cytosol_0)
   Genes: ACZ81_RS15235

Subsystem: Lipopolysaccharide biosynthesis